# Phospholipid Biosynthesis CL(12:0/14:1(11Z)/18:1(9Z)/22:0) (PW758005)

Organism: Escherichia coli
Category: Metabolic

## Description
Phospholipids are membrane components in E. coli. The major phospholipids of E. coli are phosphatidylethanolamine, phosphatidylglycerol and cardiolipin. All phospholipids contain sn-glycerol-3-phosphate esterified with fatty acids at the sn-1 and sn-2 positions. The reaction starts from a glycerone phosphate (dihydroxyacetone phosphate) produced in glycolysis. The glycerone phosphate is transformed to a sn-glycerol 3-phosphate (glycerol 3 phosphate) by NADPH driven glycerol-3-phosphate dehydrogenase. Sn-glycerol 3-phosphate is transformed to a 1-acyl-sn-glycerol 3-phosphate(1-oleyl-2-lyso-phosphatidate , 1-palmitoylglycerol 3-phosphate , 1-stearoyl-sn-glycerol 3-phosphate). This can be achieve by a sn-glycerol-3-phosphate 1-0-acyltransferase that interacts either with a long-chain acyl-CoA or with an acyl-[acp]. The 1-acyl-sn-glycerol 3-phosphate is transformed into a 1,2-diacyl-sn-glycerol 3-phosphate through a 1-acylglycerol-3-phosphate O-acyltransferase. This compound is then converted into a CPD-diacylglycerol through a CTP (phosphatidate cytididyltransferase. CPD-diacylglycerol can be transformed either to a L-1-phosphatidylserine or a L-1-phosphatidylglycerol-phosphate through a phosphatidylserine synthase or a phosphatidylglycerophosphate synthase respectively. The L-1-phosphatidylserine transforms into L-1-phosphatidylethanolamine through a phosphatidylserine decarboxylase, o the other hand L-1-phosphatidylglycerol-phosphate gets transformed into a L-1-phosphatidyl-glycerol through a phosphatidylglycerophosphatase. These 2 products combines produce a cardiolipin and a ethanolamine. The L-1 phosphatidyl-glycerol can also interact with cardiolipin synthase resulting in a glycerol and a cardiolipin.

## References
PMID 26443744